B_producta (DriesClose/Validation-PaRMMoSaHN): 3-hydroxypropanoate cycle
Organism: an organism or community that the file does not name
9 reactions and 8 genes.

reaction | equation | compartment | EC | gene rule | PMID
carbonate hydro-lyase (carbon-dioxide-forming) | H+ + H2CO3 ⇌ H2O + CO2 | cytosol | 4.2.1.1 | - | -
3-oxopropanoate:NADP+ oxidoreductase (CoA-malonylating) | NADP + CoA + 3-Oxopropanoate ⇌ H+ + NADPH + Malonyl-CoA | cytosol | 1.2.1.18 | OCPOBL_13455 | -
Propanoyl-CoA:carbon-dioxide ligase (ADP-forming) | ATP + H2CO3 + Propionyl-CoA → Phosphate + H+ + ADP + D-methylmalonyl-CoA | cytosol | 6.4.1.3 | OCPOBL_06145 | -
3-Hydroxypropionyl-CoA hydro-lyase | 3-Hydroxypropanoyl-CoA ⇌ H2O + Acrylyl-CoA | cytosol | 4.2.1.116 | OCPOBL_18980 | -
Acetyl-CoA carbon-dioxide ligase | Acetyl-CoA + carboxybiotin → Malonyl-CoA + BIOT | cytosol | 2.1.3.15 | OCPOBL_03350 | -
butanoyl-CoA:carbon-dioxide ligase (ADP-forming) | 4 H+ + ATP + H2CO3 + Butyryl-CoA → Phosphate + ADP + Ethylmalonyl-CoA | cytosol | 6.4.1.3 | OCPOBL_06145 | -
3-hydroxypropionate:NADP+ oxidoreductase | H+ + NADPH + 3-Oxopropanoate → NADP + Hydracrylic acid | cytosol | 1.1.1.298 | OCPOBL_06500 or OCPOBL_14770 | -
biotin-carboxyl-carrier-protein:carbon-dioxide ligase (ADP-forming) | ATP + H2CO3 + Holo-[carboxylase] → Phosphate + H+ + ADP + Carboxybiotin-carboxyl-carrier protein | cytosol | 6.3.4.14 | OCPOBL_02505 or OCPOBL_03345 | -
Acetyl-CoA:carbon-dioxide ligase (ADP-forming) | Acetyl-CoA + Carboxybiotin-carboxyl-carrier protein → Malonyl-CoA + Holo-[carboxylase] | cytosol | 2.1.3.15 | OCPOBL_03350 | -